One subsystem of KBase model GCF_000164865.1, a genome-scale metabolic model of [Enterobacter] lignolyticus SCF1: 18 reactions and 24 genes.
The model file names no subsystems; reactions are grouped by the subsystem or pathway that their identifiers have in BiGG, VMH, KEGG or MetaCyc, so a group may be only a fragment of its pathway.

- 2 H2O + NAD + 1-Pyrroline-5-carboxylate ⇌ NADH + L-Glutamate + H+ in the cytosol. (S)-1-pyrroline-5-carboxylate:NAD+ oxidoreductase (EC 1.5.1.12), encoded by ENTCL_RS13745. KEGG R00707.
- L-Glutamine + D-fructose-6-phosphate ⇌ L-Glutamate + D-Glucosamine phosphate in the cytosol. L-glutamine:D-fructose-6-phosphate isomerase (deaminating) (EC 2.6.1.16), encoded by ENTCL_RS22205. KEGG R00768.
- H2O + NAD + L-Glutamate ⇌ NADH + NH3 + 2-Oxoglutarate + H+ in the cytosol. L-Glutamate:NAD+ oxidoreductase (deaminating) (EC 1.4.1.2, 1.4.1.3, 1.4.1.4), encoded by ENTCL_RS11375. KEGG R00243.
- 2-Oxoglutarate + GABA ⇌ L-Glutamate + 4-Oxobutanoate in the cytosol. 4-Aminobutanoate:2-oxoglutarate aminotransferase (EC 2.6.1.19), encoded by ENTCL_RS01430. KEGG R01648.
- ATP + NH3 + L-Glutamate → ADP + Phosphate + L-Glutamine + H+ in the cytosol. L-Glutamate:ammonia ligase (ADP-forming) (EC 6.3.1.2), encoded by ENTCL_RS21990. KEGG R00253.
- H2O + ATP + L-Aspartate + L-Glutamine → PPi + AMP + L-Glutamate + 2 H+ + L-Asparagine in the cytosol. L-aspartate:L-glutamine amido-ligase (AMP-forming) (EC 6.3.5.4), encoded by ENTCL_RS15625. KEGG R00578.
- H2O + NADP + L-Glutamate ⇌ NADPH + NH3 + 2-Oxoglutarate + H+ in the cytosol. L-Glutamate:NADP+ oxidoreductase (deaminating) (EC 1.4.1.3, 1.4.1.4), encoded by ENTCL_RS12945 and ENTCL_RS11375. KEGG R00248.
- 2-Oxoglutarate + L-Aspartate ⇌ L-Glutamate + Oxaloacetate in the cytosol. L-Aspartate:2-oxoglutarate aminotransferase (EC 2.6.1.1), encoded by ENTCL_RS05260 and ENTCL_RS14200 and ENTCL_RS16660 and ENTCL_RS11115 and ENTCL_RS16615. KEGG R00355.
- NADP + 2 L-Glutamate ⇌ NADPH + 2-Oxoglutarate + L-Glutamine + H+ in the cytosol. L-Glutamate:NADP+ oxidoreductase (transaminating) (EC 1.4.1.13), encoded by ENTCL_RS13920 and ENTCL_RS02440. KEGG R00114.
- H2O + L-Glutamine → NH3 + L-Glutamate in the cytosol. L-Glutamine amidohydrolase (EC 3.5.1.2, 3.5.1.38, 6.3.5.4), encoded by ENTCL_RS08610 and ENTCL_RS11415. KEGG R00256.
- H2O + L-Asparagine → NH3 + L-Aspartate in the cytosol. L-Asparagine amidohydrolase (EC 3.5.1.1, 3.5.1.38), encoded by ENTCL_RS04005. KEGG R00485.
- H2O + O2 + L-Aspartate → NH3 + H2O2 + Oxaloacetate in the cytosol. L-Aspartic acid:oxygen oxidoreductase (deaminating) (EC 1.4.3.16, 1.4.3.2), encoded by ENTCL_RS05835. KEGG R00357.
- ATP + NH3 + L-Aspartate → PPi + AMP + 2 H+ + L-Asparagine in the cytosol. L-Aspartate:ammonia ligase (AMP-forming) (EC 6.3.1.1, 6.3.5.4), encoded by ENTCL_RS22130. KEGG R00483.
- ATP + L-Aspartate + Citrulline ⇌ PPi + AMP + 2 H+ + L-Argininosuccinate in the cytosol. L-Citrulline:L-aspartate ligase (AMP-forming) (EC 6.3.4.5), encoded by ENTCL_RS02655. KEGG R01954.
- L-Argininosuccinate ⇌ L-Arginine + Fumarate in the cytosol. 2-(Nomega-L-arginino)succinate arginine-lyase (fumarate-forming) (EC 4.3.2.1), encoded by ENTCL_RS21505. KEGG R01086.
- L-Aspartate ⇌ NH3 + Fumarate in the cytosol. L-Aspartate ammonia-lyase (EC 3.5.1.38, 4.3.1.1), encoded by ENTCL_RS20035. KEGG R00490.
- H2O + NADP + 4-Oxobutanoate → NADPH + Succinate + 2 H+ in the cytosol. Succinate-semialdehyde:NADP+ oxidoreductase (EC 1.2.1.16, 1.2.1.79), encoded by ENTCL_RS04370. KEGG R00714.
- H2O + NAD + 4-Oxobutanoate → NADH + Succinate + 2 H+ in the cytosol. Succinate-semialdehyde:NAD+ oxidoreductase (EC 1.2.1.16, 1.2.1.24), encoded by ENTCL_RS11425. KEGG R00713.

Genes: ENTCL_RS04370, ENTCL_RS05835, ENTCL_RS15625, ENTCL_RS21505, ENTCL_RS22130, ENTCL_RS22205, ENTCL_RS13745, ENTCL_RS11375, ENTCL_RS01430, ENTCL_RS11425, ENTCL_RS21990, ENTCL_RS08610, ENTCL_RS11415, ENTCL_RS12945, ENTCL_RS05260, ENTCL_RS14200, ENTCL_RS16660, ENTCL_RS11115, ENTCL_RS16615, ENTCL_RS02655, ENTCL_RS13920, ENTCL_RS02440, ENTCL_RS04005, ENTCL_RS20035

Subsystem: Alanine, aspartate and glutamate metabolism